Cardiolipin Biosynthesis CL(13:0/14:0/14:0/i-16:0) (SMP0303511)

Organism: Mus musculus
Category: Metabolite Pathway / Metabolic

Reactions among these elements
1. Dihydroxyacetone phosphate + NADH => Glycerol 3-phosphate + NAD; catalyst: Glycerol-3-phosphate dehydrogenase [NAD(+)], cytoplasmic (Gpd1)

Proteins
Glycerol-3-phosphate dehydrogenase [NAD(+)], cytoplasmic (Gpd1, P13707); Glycerol-3-phosphate dehydrogenase [NAD(+)], cytoplasmic (Gpd1, Q5DTS5); 1-Acyl-sn-glycerol-3-phosphate acyltransferase epsilon (Agpat5, Q9D1E8); 1-acyl-sn-glycerol-3-phosphate acyltransferase epsilon (Agpat5, Q8CGN6); Phosphatidate cytidylyltransferase 2 (Cds2, Q99L43); Phosphatidate cytidylyltransferase 2 (Cds2, Q6NSU1); CDP-diacylglycerol--glycerol-3-phosphate 3-phosphatidyltransferase, mitochondrial (Pgs1, Q8BHF7); CDP-diacylglycerol--glycerol-3-phosphate 3-phosphatidyltransferase, mitochondrial (Pgs1, Q8R4R7); Phosphatidylglycerophosphatase and protein-tyrosine phosphatase 1 (Ptpmt1, Q66GT5); Phosphatidylglycerophosphatase and protein-tyrosine phosphatase 1 (Ptpmt1, Q9D622); Glycerol-3-phosphate acyltransferase; Cardiolipin synthase

Genes in the diagram
Gpam, Crls1

Metabolites
Coenzyme A; Cytidine monophosphate; Cytidine triphosphate; Dihydroxyacetone phosphate; Glycerol 3-phosphate; Hydrogen Ion; NAD; NADH; PG(16:0/16:0); Phosphate; Pyrophosphate; Tetradecanoyl-CoA ; Tridecanoyl-CoA; Water

Summary
Cardiolipin (CL) is an important component of the inner mitochondrial membrane where it constitutes about 20% of the total lipid composition. It is essential for the optimal function of numerous enzymes that are involved in mitochondrial energy metabolism (Wikipedia). Cardiolipin biosynthesis occurs mainly in the mitochondria, but there also exists an alternative synthesis route for CDP-diacylglycerol that takes place in the endoplasmic reticulum. This second route may supplement this pathway. All membrane-localized enzymes are coloured dark green in the image. First, dihydroxyacetone phosphate (or glycerone phosphate) from glycolysis is used by the cytosolic enzyme glycerol-3-phosphate dehydrogenase [NAD(+)] to synthesize sn-glycerol 3-phosphate. Second, the mitochondrial outer membrane enzyme glycerol-3-phosphate acyltransferase esterifies an acyl-group to the sn-1 position of sn-glycerol 3-phosphate to form 1-acyl-sn-glycerol 3-phosphate (lysophosphatidic acid or LPA). Third, the enzyme 1-acyl-sn-glycerol-3-phosphate acyltransferase converts LPA into phosphatidic acid (PA or 1,2-diacyl-sn-glycerol 3-phosphate) by esterifying an acyl-group to the sn-2 position of the glycerol backbone. PA is then transferred to the inner mitochondrial membrane to continue cardiolipin synthesis. Fourth, magnesium-dependent phosphatidate cytidylyltransferase catalyzes the conversion of PA into CDP-diacylglycerol. Fifth, CDP-diacylglycerol--glycerol-3-phosphate 3-phosphatidyltransferase synthesizes phosphatidylglycerophosphate (PGP). Sixth, phosphatidylglycerophosphatase and protein-tyrosine phosphatase dephosphorylates PGP to form phosphatidylglycerol (PG). Last, cardiolipin synthase catalyzes the synthesis of cardiolipin by transferring a phosphatidyl group from a second CDP-diacylglycerol to PG. It requires a divalent metal cation cofactor.

References
PMID 3027100, PMID 3755721, PMID 3015943, PMID 1721057, PMID 16682971, PMID 16141072